Pathway: Naphthalene degradation - Arthrobacter sp. UKPF54-2
KEGG pathway artu00626
Organism: Arthrobacter sp. UKPF54-2 (Prokaryotes > Bacteria > Actinomycetota > Arthrobacter)
The steps and any description are KEGG's general ones. This genome's genes are matched to them by orthology.
Only part of this genome's gene assignments is listed here.
Class: Metabolism > Xenobiotics biodegradation and metabolism

[Reactions]
  1-Hydroxymethylnaphthalene => 1-Naphthaldehyde. 1-Hydroxymethylnaphthalene + NAD+ <=> 1-Naphthaldehyde + NADH + H+ (R06917, EC 1.1.1.1). Catalysed by alcohol dehydrogenase, propanol-preferring: E7Y32_04115.
  (2-Naphthyl)methanol => 2-Naphthaldehyde. (2-Naphthyl)methanol + NAD+ <=> 2-Naphthaldehyde + NADH + H+ (R06927, EC 1.1.1.1). Catalysed by alcohol dehydrogenase, propanol-preferring: E7Y32_04115.
